AGORA2 Staphylococcus aureus M1142: Folate metabolism
Organism: Staphylococcus aureus M1142
24 reactions and 18 genes.

reaction | equation | compartment | EC | gene rule | PMID
ADCS: 4-amino-4-deoxychorismate synthase | chorismate + L-glutamine → 4-amino-4-deoxychorismate + L-glutamate | cytosol | 2.6.1.85 | 1169267.3.197_21.peg or 1169267.3.198_22.peg | -
ADCL: 4-aminobenzoate synthase | 4-amino-4-deoxychorismate → 4-Aminobenzoate + proton + Pyruvate | cytosol | 4.1.3.38 | 1169267.3.198_22.peg or 1169267.3.199.peg | -
DHPS: dihydropteroate synthase | 2-Amino-4-hydroxy-6-hydroxymethyl-7,8-dihydropteridine + 4-Aminobenzoate → Dihydropteroate + Water | cytosol | 2.5.1.15 | WW9_RS17035 | -
DHFS: dihydrofolate synthase | ATP + Dihydropteroate + L-glutamate → ADP + 7,8-Dihydrofolate + proton + hydrogenphosphate | cytosol | 6.3.2.12 | 1169267.3.1109_11_19.peg | -
DHFOR2: dihydrofolate reductase | 7,8-Dihydrofolate + Nicotinamide adenine dinucleotide phosphate ⇌ Folate + Nicotinamide adenine dinucleotide phosphate - reduced | cytosol | 1.5.1.3 | WW9_RS08320 | -
DHFR: Dihydrofolate Reductase | 7,8-Dihydrofolate + proton + Nicotinamide adenine dinucleotide phosphate - reduced ⇌ Nicotinamide adenine dinucleotide phosphate + 5,6,7,8-Tetrahydrofolate | cytosol | 1.5.1.3 | 1169267.3.870_12.peg | -
FPGS_tm: TetrahydrofolateL-glutamate gamma-ligase (ADP-forming) | ATP + L-glutamate + 5,6,7,8-Tetrahydrofolate → ADP + proton + hydrogenphosphate + Tetrahydrofolyl-[Glu](2) | cytosol | 6.3.2.17 | 1169267.3.1109_11_19.peg | -
FTHFL: Formate-Tetrahydrofolate Ligase | ATP + Formate + 5,6,7,8-Tetrahydrofolate → 10-Formyltetrahydrofolate + ADP + hydrogenphosphate | cytosol | 6.3.2.17 | WW9_RS09790 | -
FPGS7: Folylpolyglutamate Synthetase (10Fthf) | 10-Formyltetrahydrofolate + ATP + 4 L-glutamate → 10-formyltetrahydrofolate-[Glu](5) + ADP + 3 Water + proton + hydrogenphosphate | cytosol | 6.3.2.17 | WW9_RS09455 and WW9_RS09455 | -
MTHFC: Methenyltetrahydrofolate Cyclohydrolase | Water + 5,10-Methenyltetrahydrofolate ⇌ 10-Formyltetrahydrofolate + proton | cytosol | 3.5.4.9 | WW9_RS09790 or (WW9_RS06230 and WW9_RS06230) | -
FOLD3: dihydropteroate synthase | 2-Amino-4-hydroxy-6-hydroxymethyl-7,8-dihydropteridine diphosphate + 4-Aminobenzoate → Dihydropteroate + Diphosphate | cytosol | 2.5.1.15 | 1169267.3.2612.peg | -
AKP1: alkaline phosphatase (Dihydroneopterin) | 7,8-dihydroneopterin 3-triphosphate(4-) + 3 Water → Dihydroneopterin + 2 proton + 3 hydrogenphosphate | cytosol | 3.1.3.1 | WW9_RS14260 | -
DHNPA: dihydroneopterin aldolase | Dihydroneopterin → 2-Amino-4-hydroxy-6-hydroxymethyl-7,8-dihydropteridine + glycolaldehyde | cytosol | 4.1.2.25 | 1169267.3.2613_7.peg | -
HPPK: 2-amino-4-hydroxy-6-hydroxymethyldihydropteridine diphosphokinase | 2-Amino-4-hydroxy-6-hydroxymethyl-7,8-dihydropteridine + ATP → 2-Amino-4-hydroxy-6-hydroxymethyl-7,8-dihydropteridine diphosphate + AMP + proton | cytosol | 2.7.6.3 | 1169267.3.2614.peg | -
DAPMDH: Meso-diaminopimelate D-dehydrogenase | meso-2,6-Diaminoheptanedioate + Water + Nicotinamide adenine dinucleotide phosphate ⇌ proton + L-2-Amino-6-oxopimelate + Nicotinamide adenine dinucleotide phosphate - reduced + Ammonium | cytosol | 1.4.1.16 | 1169267.3.845.peg | -
DNTPPA: Dihydroneopterin triphosphate pyrophosphatase | 7,8-dihydroneopterin 3-triphosphate(4-) + Water → Dihydroneopterin monophosphate + proton + Diphosphate | cytosol | 3.6.1.- | - | -
DNMPPA: Dihydroneopterin monophosphate dephosphorylase | Dihydroneopterin monophosphate + Water → Dihydroneopterin + hydrogenphosphate | cytosol | 3.6.1.- | - | -
FTHFCL: 5-Formethyltetrahydrofolate Cyclo-Ligase | 5-formyltetrahydrofolate(2-) + ATP → ADP + 5,10-Methenyltetrahydrofolate + hydrogenphosphate | cytosol | 6.3.3.2 | WW9_RS08905 | -
MTHFD: Methylenetetrahydrofolate Dehydrogenase (NADP) | 5,10-Methylenetetrahydrofolate + Nicotinamide adenine dinucleotide phosphate ⇌ 5,10-Methenyltetrahydrofolate + Nicotinamide adenine dinucleotide phosphate - reduced | cytosol | 1.5.1.5 | WW9_RS06230 and WW9_RS06230 | -
METFR: methylenetetrahydrofolate reductase NADPH2 | 5-Methyltetrahydrofolate + Nicotinamide adenine dinucleotide phosphate ⇌ 2 proton + 5,10-Methylenetetrahydrofolate + Nicotinamide adenine dinucleotide phosphate - reduced | cytosol | 1.5.1.20 | WW9_RS16385 | -
r0120: GTP 7, 8-8, 9-Dihydrolase | GTP + Water → Formamidopyrimidine nucleoside triphosphate | cytosol | 3.5.4.16 | WW9_RS04255 | -
r0775: Formamidopyrimidine Nucleoside Triphosphate 7, 8-8, 9-Dihydrolase | Formamidopyrimidine nucleoside triphosphate + Water → 2,5-Diaminopyrimidine nucleoside triphosphate + Formate + proton | cytosol | 3.5.4.16 | WW9_RS04255 | -
r0777: GTP 7, 8-8, 9-Dihydrolase | 2,5-Diaminopyrimidine nucleoside triphosphate → 2,5-Diamino-6-(5-triphosphoryl-3,4-trihydroxy-2-oxopentyl)- amino-4-oxopyrimidine | cytosol | 3.5.4.16 | WW9_RS04255 | -
r0708: 2-Amino-4-Hydroxy-6- (Erythro-1, 2, 3-Trihydroxypropyl) Dihydropteridine Triphosphate 7, 8-8, 9-Dihydrolase | 7,8-dihydroneopterin 3-triphosphate(4-) + Water → 2,5-Diamino-6-(5-triphosphoryl-3,4-trihydroxy-2-oxopentyl)- amino-4-oxopyrimidine | cytosol | 3.5.4.16 | WW9_RS04255 | -